Pathway: Metabolic pathways - Shewanella yunxiaonensis (part 1 of 8)
KEGG pathway syk01100
Organism: Shewanella yunxiaonensis (Prokaryotes > Bacteria > other Gammaproteobacteria > Shewanella)
Derived from the reference map by orthology, which does not show that the pathway is active here.
Class: Pathway map

Fatty acid biosynthesis, elongation (module M00083, complete in this genome):
Step 1: Acetyl-[acyl-carrier protein] + Malonyl-[acyl-carrier protein] <=> Acetoacetyl-[acp]. Acetyl-[acyl-carrier protein] + Malonyl-[acyl-carrier protein] <=> Acetoacetyl-[acp] + CO2 + Acyl-carrier protein (R04355, EC 2.3.1.179, 2.3.1.41). Catalysed by 3-oxoacyl-[acyl-carrier-protein] synthase I: fabB (KDN34_07165), KDN34_16315; 3-oxoacyl-[acyl-carrier-protein] synthase II: fabF (KDN34_09995), KDN34_16330.
Step 2: Acetoacetyl-[acp] <=> (3R)-3-Hydroxybutanoyl-[acyl-carrier protein]. (3R)-3-Hydroxybutanoyl-[acyl-carrier protein] + NADP+ <=> Acetoacetyl-[acp] + NADPH + H+ (R04533, EC 1.1.1.100). Catalysed by 3-oxoacyl-[acyl-carrier protein] reductase: fabG (KDN34_10005), KDN34_10730, KDN34_14675, KDN34_16325.
Step 3: (3R)-3-Hydroxybutanoyl-[acyl-carrier protein] <=> But-2-enoyl-[acyl-carrier protein]. (3R)-3-Hydroxybutanoyl-[acyl-carrier protein] <=> But-2-enoyl-[acyl-carrier protein] + H2O (R04428, EC 4.2.1.59). Catalysed by 3-hydroxyacyl-[acyl-carrier protein] dehydratase / trans-2-decenoyl-[acyl-carrier protein] isomerase: fabA (KDN34_08170); 3-hydroxyacyl-[acyl-carrier-protein] dehydratase: fabZ (KDN34_11570).
Step 4: But-2-enoyl-[acyl-carrier protein] <=> Butyryl-[acp]. Butyryl-[acp] + NAD+ <=> But-2-enoyl-[acyl-carrier protein] + NADH + H+ (R04429, EC 1.3.1.9). Catalysed by enoyl-[acyl-carrier protein] reductase / trans-2-enoyl-CoA reductase (NAD+): KDN34_10550.
Step 5: Butyryl-[acp] + Malonyl-[acyl-carrier protein] <=> 3-Oxohexanoyl-[acp]. Butyryl-[acp] + Malonyl-[acyl-carrier protein] <=> 3-Oxohexanoyl-[acp] + CO2 + Acyl-carrier protein (R04952, EC 2.3.1.179, 2.3.1.41). Catalysed by 3-oxoacyl-[acyl-carrier-protein] synthase I: fabB, KDN34_16315; 3-oxoacyl-[acyl-carrier-protein] synthase II: fabF, KDN34_16330.
Step 6: 3-Oxohexanoyl-[acp] <=> (3R)-3-Hydroxyhexanoyl-[acyl-carrier protein]. (3R)-3-Hydroxyhexanoyl-[acyl-carrier protein] + NADP+ <=> 3-Oxohexanoyl-[acp] + NADPH + H+ (R04953, EC 1.1.1.100). Catalysed by 3-oxoacyl-[acyl-carrier protein] reductase: fabG, KDN34_10730, KDN34_14675, KDN34_16325.
Step 7: (3R)-3-Hydroxyhexanoyl-[acyl-carrier protein] <=> trans-Hex-2-enoyl-[acp]. (3R)-3-Hydroxyhexanoyl-[acyl-carrier protein] <=> trans-Hex-2-enoyl-[acp] + H2O (R04954, EC 4.2.1.59). Catalysed by 3-hydroxyacyl-[acyl-carrier protein] dehydratase / trans-2-decenoyl-[acyl-carrier protein] isomerase: fabA; 3-hydroxyacyl-[acyl-carrier-protein] dehydratase: fabZ.
Step 8: trans-Hex-2-enoyl-[acp] <=> Hexanoyl-[acp]. Hexanoyl-[acp] + NAD+ <=> trans-Hex-2-enoyl-[acp] + NADH + H+ (R04955, EC 1.3.1.9). Catalysed by enoyl-[acyl-carrier protein] reductase / trans-2-enoyl-CoA reductase (NAD+): KDN34_10550.
Step 9: Hexanoyl-[acp] + Malonyl-[acyl-carrier protein] <=> 3-Oxooctanoyl-[acp]. Hexanoyl-[acp] + Malonyl-[acyl-carrier protein] <=> 3-Oxooctanoyl-[acp] + CO2 + Acyl-carrier protein (R04957, EC 2.3.1.179, 2.3.1.41). Catalysed by 3-oxoacyl-[acyl-carrier-protein] synthase I: fabB, KDN34_16315; 3-oxoacyl-[acyl-carrier-protein] synthase II: fabF, KDN34_16330.
Step 10: 3-Oxooctanoyl-[acp] <=> (3R)-3-Hydroxyoctanoyl-[acyl-carrier protein]. (3R)-3-Hydroxyoctanoyl-[acyl-carrier protein] + NADP+ <=> 3-Oxooctanoyl-[acp] + NADPH + H+ (R04536, EC 1.1.1.100). Catalysed by 3-oxoacyl-[acyl-carrier protein] reductase: fabG, KDN34_10730, KDN34_14675, KDN34_16325.
Step 11: (3R)-3-Hydroxyoctanoyl-[acyl-carrier protein] <=> trans-Oct-2-enoyl-[acp]. (3R)-3-Hydroxyoctanoyl-[acyl-carrier protein] <=> trans-Oct-2-enoyl-[acp] + H2O (R04537, EC 4.2.1.59). Catalysed by 3-hydroxyacyl-[acyl-carrier protein] dehydratase / trans-2-decenoyl-[acyl-carrier protein] isomerase: fabA; 3-hydroxyacyl-[acyl-carrier-protein] dehydratase: fabZ.
Step 12: trans-Oct-2-enoyl-[acp] <=> Octanoyl-[acp]. Octanoyl-[acp] + NAD+ <=> trans-Oct-2-enoyl-[acp] + NADH + H+ (R04958, EC 1.3.1.9). Catalysed by enoyl-[acyl-carrier protein] reductase / trans-2-enoyl-CoA reductase (NAD+): KDN34_10550.
Step 13: Octanoyl-[acp] + Malonyl-[acyl-carrier protein] <=> 3-Oxodecanoyl-[acp]. Octanoyl-[acp] + Malonyl-[acyl-carrier protein] <=> 3-Oxodecanoyl-[acp] + CO2 + Acyl-carrier protein (R04960, EC 2.3.1.179, 2.3.1.41). Catalysed by 3-oxoacyl-[acyl-carrier-protein] synthase I: fabB, KDN34_16315; 3-oxoacyl-[acyl-carrier-protein] synthase II: fabF, KDN34_16330.
Step 14: 3-Oxodecanoyl-[acp] <=> (3R)-3-Hydroxydecanoyl-[acyl-carrier protein]. (3R)-3-Hydroxydecanoyl-[acyl-carrier protein] + NADP+ <=> 3-Oxodecanoyl-[acp] + NADPH (R04534, EC 1.1.1.100). Catalysed by 3-oxoacyl-[acyl-carrier protein] reductase: fabG, KDN34_10730, KDN34_14675, KDN34_16325.
Step 15: (3R)-3-Hydroxydecanoyl-[acyl-carrier protein] <=> trans-Dec-2-enoyl-[acp]. (3R)-3-Hydroxydecanoyl-[acyl-carrier protein] <=> trans-Dec-2-enoyl-[acp] + H2O (R04535, EC 4.2.1.59). Catalysed by 3-hydroxyacyl-[acyl-carrier protein] dehydratase / trans-2-decenoyl-[acyl-carrier protein] isomerase: fabA; 3-hydroxyacyl-[acyl-carrier-protein] dehydratase: fabZ.
Step 16: trans-Dec-2-enoyl-[acp] <=> Decanoyl-[acp]. Decanoyl-[acp] + NAD+ <=> trans-Dec-2-enoyl-[acp] + NADH + H+ (R04961, EC 1.3.1.9). Catalysed by enoyl-[acyl-carrier protein] reductase / trans-2-enoyl-CoA reductase (NAD+): KDN34_10550.
Step 17: Decanoyl-[acp] + Malonyl-[acyl-carrier protein] <=> 3-Oxododecanoyl-[acp]. Decanoyl-[acp] + Malonyl-[acyl-carrier protein] <=> 3-Oxododecanoyl-[acp] + CO2 + Acyl-carrier protein (R04963, EC 2.3.1.179, 2.3.1.41). Catalysed by 3-oxoacyl-[acyl-carrier-protein] synthase I: fabB, KDN34_16315; 3-oxoacyl-[acyl-carrier-protein] synthase II: fabF, KDN34_16330.
Step 18: 3-Oxododecanoyl-[acp] <=> (3R)-3-Hydroxydodecanoyl-[acyl-carrier protein]. (3R)-3-Hydroxydodecanoyl-[acyl-carrier protein] + NADP+ <=> 3-Oxododecanoyl-[acp] + NADPH + H+ (R04964, EC 1.1.1.100). Catalysed by 3-oxoacyl-[acyl-carrier protein] reductase: fabG, KDN34_10730, KDN34_14675, KDN34_16325.
Step 19: (3R)-3-Hydroxydodecanoyl-[acyl-carrier protein] <=> trans-Dodec-2-enoyl-[acp]. (3R)-3-Hydroxydodecanoyl-[acyl-carrier protein] <=> trans-Dodec-2-enoyl-[acp] + H2O (R04965, EC 4.2.1.59). Catalysed by 3-hydroxyacyl-[acyl-carrier protein] dehydratase / trans-2-decenoyl-[acyl-carrier protein] isomerase: fabA; 3-hydroxyacyl-[acyl-carrier-protein] dehydratase: fabZ.
Step 20: trans-Dodec-2-enoyl-[acp] <=> Dodecanoyl-[acyl-carrier protein]. Dodecanoyl-[acyl-carrier protein] + NAD+ <=> trans-Dodec-2-enoyl-[acp] + NADH + H+ (R04724, EC 1.3.1.9). Catalysed by enoyl-[acyl-carrier protein] reductase / trans-2-enoyl-CoA reductase (NAD+): KDN34_10550.
Step 21: Dodecanoyl-[acyl-carrier protein] + Malonyl-[acyl-carrier protein] <=> 3-Oxotetradecanoyl-[acp]. Dodecanoyl-[acyl-carrier protein] + Malonyl-[acyl-carrier protein] <=> 3-Oxotetradecanoyl-[acp] + CO2 + Acyl-carrier protein (R04726, EC 2.3.1.179, 2.3.1.41). Catalysed by 3-oxoacyl-[acyl-carrier-protein] synthase I: fabB, KDN34_16315; 3-oxoacyl-[acyl-carrier-protein] synthase II: fabF, KDN34_16330.
Step 22: 3-Oxotetradecanoyl-[acp] <=> (3R)-3-Hydroxytetradecanoyl-[acyl-carrier protein]. (3R)-3-Hydroxytetradecanoyl-[acyl-carrier protein] + NADP+ <=> 3-Oxotetradecanoyl-[acp] + NADPH + H+ (R04566, EC 1.1.1.100). Catalysed by 3-oxoacyl-[acyl-carrier protein] reductase: fabG, KDN34_10730, KDN34_14675, KDN34_16325.
Step 23: (3R)-3-Hydroxytetradecanoyl-[acyl-carrier protein] <=> trans-Tetradec-2-enoyl-[acp]. (3R)-3-Hydroxytetradecanoyl-[acyl-carrier protein] <=> trans-Tetradec-2-enoyl-[acp] + H2O (R04568, EC 4.2.1.59). Catalysed by 3-hydroxyacyl-[acyl-carrier protein] dehydratase / trans-2-decenoyl-[acyl-carrier protein] isomerase: fabA; 3-hydroxyacyl-[acyl-carrier-protein] dehydratase: fabZ.
Step 24: trans-Tetradec-2-enoyl-[acp] <=> Tetradecanoyl-[acp]. Tetradecanoyl-[acp] + NAD+ <=> trans-Tetradec-2-enoyl-[acp] + NADH + H+ (R04966, EC 1.3.1.9). Catalysed by enoyl-[acyl-carrier protein] reductase / trans-2-enoyl-CoA reductase (NAD+): KDN34_10550.
Step 25: Tetradecanoyl-[acp] + Malonyl-[acyl-carrier protein] <=> 3-Oxohexadecanoyl-[acp]. Tetradecanoyl-[acp] + Malonyl-[acyl-carrier protein] <=> 3-Oxohexadecanoyl-[acp] + CO2 + Acyl-carrier protein (R04968, EC 2.3.1.179, 2.3.1.41). Catalysed by 3-oxoacyl-[acyl-carrier-protein] synthase I: fabB, KDN34_16315; 3-oxoacyl-[acyl-carrier-protein] synthase II: fabF, KDN34_16330.
Step 26: 3-Oxohexadecanoyl-[acp] <=> (3R)-3-Hydroxypalmitoyl-[acyl-carrier protein]. (3R)-3-Hydroxypalmitoyl-[acyl-carrier protein] + NADP+ <=> 3-Oxohexadecanoyl-[acp] + NADPH + H+ (R04543, EC 1.1.1.100). Catalysed by 3-oxoacyl-[acyl-carrier protein] reductase: fabG, KDN34_10730, KDN34_14675, KDN34_16325.
Step 27: (3R)-3-Hydroxypalmitoyl-[acyl-carrier protein] <=> trans-Hexadec-2-enoyl-[acp]. (3R)-3-Hydroxypalmitoyl-[acyl-carrier protein] <=> trans-Hexadec-2-enoyl-[acp] + H2O (R04544, EC 4.2.1.59). Catalysed by 3-hydroxyacyl-[acyl-carrier protein] dehydratase / trans-2-decenoyl-[acyl-carrier protein] isomerase: fabA; 3-hydroxyacyl-[acyl-carrier-protein] dehydratase: fabZ.
Step 28: trans-Hexadec-2-enoyl-[acp] <=> Hexadecanoyl-[acp]. Hexadecanoyl-[acp] + NAD+ <=> trans-Hexadec-2-enoyl-[acp] + NADH + H+ (R04969, EC 1.3.1.9). Catalysed by enoyl-[acyl-carrier protein] reductase / trans-2-enoyl-CoA reductase (NAD+): KDN34_10550.

beta-Oxidation (module M00087, complete in this genome):
Step 1: Palmitoyl-CoA <=> trans-Hexadec-2-enoyl-CoA. Palmitoyl-CoA + FAD <=> trans-Hexadec-2-enoyl-CoA + FADH2 (R01279, EC 1.3.99.-). Catalysed by acyl-CoA dehydrogenase: fadE (KDN34_09270), KDN34_09360.
Step 2: trans-Hexadec-2-enoyl-CoA <=> (S)-3-Hydroxyhexadecanoyl-CoA. (S)-3-Hydroxyhexadecanoyl-CoA <=> trans-Hexadec-2-enoyl-CoA + H2O (R04738, EC 4.2.1.17). Catalysed by 3-hydroxyacyl-CoA dehydrogenase / enoyl-CoA hydratase / 3-hydroxybutyryl-CoA epimerase: fadJ (KDN34_10235); 3-hydroxyacyl-CoA dehydrogenase / enoyl-CoA hydratase / 3-hydroxybutyryl-CoA epimerase / enoyl-CoA isomerase: fadB (KDN34_00060).
Step 3: (S)-3-Hydroxyhexadecanoyl-CoA <=> 3-Oxopalmitoyl-CoA. (S)-3-Hydroxyhexadecanoyl-CoA + NAD+ <=> 3-Oxopalmitoyl-CoA + NADH + H+ (R04737, EC 1.1.1.35). Catalysed by 3-hydroxyacyl-CoA dehydrogenase / enoyl-CoA hydratase / 3-hydroxybutyryl-CoA epimerase: fadJ; 3-hydroxyacyl-CoA dehydrogenase / enoyl-CoA hydratase / 3-hydroxybutyryl-CoA epimerase / enoyl-CoA isomerase: fadB.
Step 4: 3-Oxopalmitoyl-CoA <=> Tetradecanoyl-CoA + Acetyl-CoA. Tetradecanoyl-CoA + Acetyl-CoA <=> CoA + 3-Oxopalmitoyl-CoA (R03991, EC 2.3.1.16). Catalysed by acetyl-CoA acyltransferase: fadA (KDN34_00055), fadI (KDN34_10240).
Step 5: Tetradecanoyl-CoA <=> trans-Tetradec-2-enoyl-CoA. Tetradecanoyl-CoA + FAD <=> trans-Tetradec-2-enoyl-CoA + FADH2 (R03990, EC 1.3.99.-). Catalysed by acyl-CoA dehydrogenase: fadE, KDN34_09360.
Step 6: trans-Tetradec-2-enoyl-CoA <=> (S)-3-Hydroxytetradecanoyl-CoA. (S)-3-Hydroxytetradecanoyl-CoA <=> trans-Tetradec-2-enoyl-CoA + H2O (R04740, EC 4.2.1.17). Catalysed by 3-hydroxyacyl-CoA dehydrogenase / enoyl-CoA hydratase / 3-hydroxybutyryl-CoA epimerase: fadJ; 3-hydroxyacyl-CoA dehydrogenase / enoyl-CoA hydratase / 3-hydroxybutyryl-CoA epimerase / enoyl-CoA isomerase: fadB.
Step 7: (S)-3-Hydroxytetradecanoyl-CoA <=> 3-Oxotetradecanoyl-CoA. (S)-3-Hydroxytetradecanoyl-CoA + NAD+ <=> 3-Oxotetradecanoyl-CoA + NADH (R04739, EC 1.1.1.35). Catalysed by 3-hydroxyacyl-CoA dehydrogenase / enoyl-CoA hydratase / 3-hydroxybutyryl-CoA epimerase: fadJ; 3-hydroxyacyl-CoA dehydrogenase / enoyl-CoA hydratase / 3-hydroxybutyryl-CoA epimerase / enoyl-CoA isomerase: fadB.
Step 8: 3-Oxotetradecanoyl-CoA <=> Lauroyl-CoA + Acetyl-CoA. Lauroyl-CoA + Acetyl-CoA <=> CoA + 3-Oxotetradecanoyl-CoA (R03858, EC 2.3.1.16). Catalysed by acetyl-CoA acyltransferase: fadA, fadI.
Step 9: Lauroyl-CoA <=> 2-trans-Dodecenoyl-CoA. Lauroyl-CoA + FAD <=> 2-trans-Dodecenoyl-CoA + FADH2 (R03857, EC 1.3.99.-). Catalysed by acyl-CoA dehydrogenase: fadE, KDN34_09360.
Step 10: 2-trans-Dodecenoyl-CoA <=> (S)-3-Hydroxydodecanoyl-CoA. (S)-3-Hydroxydodecanoyl-CoA <=> 2-trans-Dodecenoyl-CoA + H2O (R04170, EC 4.2.1.17). Catalysed by 3-hydroxyacyl-CoA dehydrogenase / enoyl-CoA hydratase / 3-hydroxybutyryl-CoA epimerase: fadJ; 3-hydroxyacyl-CoA dehydrogenase / enoyl-CoA hydratase / 3-hydroxybutyryl-CoA epimerase / enoyl-CoA isomerase: fadB.
Step 11: (S)-3-Hydroxydodecanoyl-CoA <=> 3-Oxododecanoyl-CoA. (S)-3-Hydroxydodecanoyl-CoA + NAD+ <=> 3-Oxododecanoyl-CoA + NADH + H+ (R04741, EC 1.1.1.35). Catalysed by 3-hydroxyacyl-CoA dehydrogenase / enoyl-CoA hydratase / 3-hydroxybutyryl-CoA epimerase: fadJ; 3-hydroxyacyl-CoA dehydrogenase / enoyl-CoA hydratase / 3-hydroxybutyryl-CoA epimerase / enoyl-CoA isomerase: fadB.
Step 12: 3-Oxododecanoyl-CoA <=> Decanoyl-CoA + Acetyl-CoA. Decanoyl-CoA + Acetyl-CoA <=> CoA + 3-Oxododecanoyl-CoA (R04742, EC 2.3.1.16). Catalysed by acetyl-CoA acyltransferase: fadA, fadI.
Step 13: Decanoyl-CoA <=> trans-Dec-2-enoyl-CoA. Decanoyl-CoA + FAD <=> trans-Dec-2-enoyl-CoA + FADH2 (R04754, EC 1.3.99.-). Catalysed by acyl-CoA dehydrogenase: fadE, KDN34_09360.
Step 14: trans-Dec-2-enoyl-CoA <=> (S)-Hydroxydecanoyl-CoA. (S)-Hydroxydecanoyl-CoA <=> trans-Dec-2-enoyl-CoA + H2O (R04744, EC 4.2.1.17). Catalysed by 3-hydroxyacyl-CoA dehydrogenase / enoyl-CoA hydratase / 3-hydroxybutyryl-CoA epimerase: fadJ; 3-hydroxyacyl-CoA dehydrogenase / enoyl-CoA hydratase / 3-hydroxybutyryl-CoA epimerase / enoyl-CoA isomerase: fadB.
Step 15: (S)-Hydroxydecanoyl-CoA <=> 3-Oxodecanoyl-CoA. Reaction R04743. No gene is listed for this step.
Step 16: 3-Oxodecanoyl-CoA <=> Octanoyl-CoA + Acetyl-CoA. Octanoyl-CoA + Acetyl-CoA <=> CoA + 3-Oxodecanoyl-CoA (R03778, EC 2.3.1.16). Catalysed by acetyl-CoA acyltransferase: fadA, fadI.
Step 17: Octanoyl-CoA <=> trans-Oct-2-enoyl-CoA. Octanoyl-CoA + FAD <=> trans-Oct-2-enoyl-CoA + FADH2 (R03777, EC 1.3.99.-). Catalysed by acyl-CoA dehydrogenase: fadE, KDN34_09360.
Step 18: trans-Oct-2-enoyl-CoA <=> (S)-3-Hydroxyoctanoyl-CoA. (S)-3-Hydroxyoctanoyl-CoA <=> trans-Oct-2-enoyl-CoA + H2O (R04746, EC 4.2.1.17). Catalysed by 3-hydroxyacyl-CoA dehydrogenase / enoyl-CoA hydratase / 3-hydroxybutyryl-CoA epimerase: fadJ; 3-hydroxyacyl-CoA dehydrogenase / enoyl-CoA hydratase / 3-hydroxybutyryl-CoA epimerase / enoyl-CoA isomerase: fadB.
Step 19: (S)-3-Hydroxyoctanoyl-CoA <=> 3-Oxooctanoyl-CoA. (S)-3-Hydroxyoctanoyl-CoA + NAD+ <=> 3-Oxooctanoyl-CoA + NADH + H+ (R04745, EC 1.1.1.35). Catalysed by 3-hydroxyacyl-CoA dehydrogenase / enoyl-CoA hydratase / 3-hydroxybutyryl-CoA epimerase: fadJ; 3-hydroxyacyl-CoA dehydrogenase / enoyl-CoA hydratase / 3-hydroxybutyryl-CoA epimerase / enoyl-CoA isomerase: fadB.
Step 20: 3-Oxooctanoyl-CoA <=> Hexanoyl-CoA + Acetyl-CoA. Hexanoyl-CoA + Acetyl-CoA <=> CoA + 3-Oxooctanoyl-CoA (R04747, EC 2.3.1.16). Catalysed by acetyl-CoA acyltransferase: fadA, fadI.
Step 21: Hexanoyl-CoA <=> trans-Hex-2-enoyl-CoA. Hexanoyl-CoA + FAD <=> trans-Hex-2-enoyl-CoA + FADH2 (R04751, EC 1.3.99.-). Catalysed by acyl-CoA dehydrogenase: fadE, KDN34_09360.
Step 22: trans-Hex-2-enoyl-CoA <=> (S)-Hydroxyhexanoyl-CoA. (S)-Hydroxyhexanoyl-CoA <=> trans-Hex-2-enoyl-CoA + H2O (R04749, EC 4.2.1.17). Catalysed by 3-hydroxyacyl-CoA dehydrogenase / enoyl-CoA hydratase / 3-hydroxybutyryl-CoA epimerase: fadJ; 3-hydroxyacyl-CoA dehydrogenase / enoyl-CoA hydratase / 3-hydroxybutyryl-CoA epimerase / enoyl-CoA isomerase: fadB.
Step 23: (S)-Hydroxyhexanoyl-CoA <=> 3-Oxohexanoyl-CoA. (S)-Hydroxyhexanoyl-CoA + NAD+ <=> 3-Oxohexanoyl-CoA + NADH + H+ (R04748, EC 1.1.1.35). Catalysed by 3-hydroxyacyl-CoA dehydrogenase / enoyl-CoA hydratase / 3-hydroxybutyryl-CoA epimerase: fadJ; 3-hydroxyacyl-CoA dehydrogenase / enoyl-CoA hydratase / 3-hydroxybutyryl-CoA epimerase / enoyl-CoA isomerase: fadB.
Step 24: 3-Oxohexanoyl-CoA <=> Butanoyl-CoA + Acetyl-CoA. Acetyl-CoA + Butanoyl-CoA <=> CoA + 3-Oxohexanoyl-CoA (R01177, EC 2.3.1.16, 2.3.1.9). Catalysed by acetyl-CoA C-acetyltransferase: KDN34_10760; acetyl-CoA acyltransferase: fadA, fadI.
Step 25: Butanoyl-CoA <=> Crotonoyl-CoA. Butanoyl-CoA + FAD <=> FADH2 + Crotonoyl-CoA (R01175, EC 1.3.99.-). Catalysed by acyl-CoA dehydrogenase: fadE, KDN34_09360.
Step 26: Crotonoyl-CoA <=> (S)-3-Hydroxybutanoyl-CoA. (S)-3-Hydroxybutanoyl-CoA <=> Crotonoyl-CoA + H2O (R03026, EC 4.2.1.17). Catalysed by 3-hydroxyacyl-CoA dehydrogenase / enoyl-CoA hydratase / 3-hydroxybutyryl-CoA epimerase: fadJ; 3-hydroxyacyl-CoA dehydrogenase / enoyl-CoA hydratase / 3-hydroxybutyryl-CoA epimerase / enoyl-CoA isomerase: fadB.
Step 27: (S)-3-Hydroxybutanoyl-CoA <=> Acetoacetyl-CoA. (S)-3-Hydroxybutanoyl-CoA + NAD+ <=> Acetoacetyl-CoA + NADH + H+ (R01975, EC 1.1.1.35). Catalysed by 3-hydroxyacyl-CoA dehydrogenase / enoyl-CoA hydratase / 3-hydroxybutyryl-CoA epimerase: fadJ; 3-hydroxyacyl-CoA dehydrogenase / enoyl-CoA hydratase / 3-hydroxybutyryl-CoA epimerase / enoyl-CoA isomerase: fadB.
Step 28: Acetoacetyl-CoA <=> Acetyl-CoA. 2 Acetyl-CoA <=> CoA + Acetoacetyl-CoA (R00238, EC 2.3.1.16, 2.3.1.9). Catalysed by acetyl-CoA C-acetyltransferase: KDN34_10760; acetyl-CoA acyltransferase: fadA, fadI.

Citrate cycle (TCA cycle, Krebs cycle) (module M00009, complete in this genome):
Step 1: Acetyl-CoA + Oxaloacetate <=> Citrate. Citrate + CoA <=> Acetyl-CoA + H2O + Oxaloacetate (R00351, EC 2.3.3.1, 2.3.3.5). Catalysed by citrate synthase: KDN34_06440; 2-methylcitrate synthase: prpC (KDN34_15830).
Step 2: Citrate <=> Isocitrate. Citrate <=> cis-Aconitate + H2O (R01325, EC 4.2.1.3). Catalysed by aconitate hydratase 2 / 2-methylisocitrate dehydratase: acnB (KDN34_01425); aconitate hydratase A / 2-methylisocitrate dehydratase: acnA (KDN34_15010). Then: Isocitrate <=> cis-Aconitate + H2O (R01900, EC 4.2.1.3). Catalysed by aconitate hydratase 2 / 2-methylisocitrate dehydratase: acnB; aconitate hydratase A / 2-methylisocitrate dehydratase: acnA. Alternatively: Citrate <=> Isocitrate (R01324, EC 4.2.1.3). Catalysed by aconitate hydratase 2 / 2-methylisocitrate dehydratase: acnB; aconitate hydratase A / 2-methylisocitrate dehydratase: acnA.
Step 3: Isocitrate <=> 2-Oxoglutarate. Isocitrate + NADP+ <=> Oxalosuccinate + NADPH + H+ (R01899, EC 1.1.1.42). Catalysed by isocitrate dehydrogenase: KDN34_09850. Then: Oxalosuccinate <=> 2-Oxoglutarate + CO2 (R00268, EC 1.1.1.42). Catalysed by isocitrate dehydrogenase: KDN34_09850. Alternatively: Isocitrate + NADP+ <=> 2-Oxoglutarate + CO2 + NADPH + H+ (R00267, EC 1.1.1.42). Catalysed by isocitrate dehydrogenase: KDN34_09850. Alternatively: Isocitrate + NAD+ <=> 2-Oxoglutarate + CO2 + NADH + H+ (R00709, EC 1.1.1.41). Catalysed by isocitrate dehydrogenase (NAD+): KDN34_11465.
Step 4: 2-Oxoglutarate + Enzyme N6-(lipoyl)lysine => [Dihydrolipoyllysine-residue succinyltransferase] S-succinyldihydrolipoyllysine. 2-Oxoglutarate + Thiamin diphosphate <=> 3-Carboxy-1-hydroxypropyl-ThPP + CO2 (R00621, EC 1.2.4.2). Catalysed by 2-oxoglutarate dehydrogenase E1 component: sucA (KDN34_06465). Then: 3-Carboxy-1-hydroxypropyl-ThPP + Enzyme N6-(lipoyl)lysine <=> [Dihydrolipoyllysine-residue succinyltransferase] S-succinyldihydrolipoyllysine + Thiamin diphosphate (R03316, EC 1.2.4.2). Catalysed by 2-oxoglutarate dehydrogenase E1 component: sucA. Alternatively: 2-Oxoglutarate + Enzyme N6-(lipoyl)lysine <=> [Dihydrolipoyllysine-residue succinyltransferase] S-succinyldihydrolipoyllysine + CO2 (R01700, EC 1.2.4.2). Catalysed by 2-oxoglutarate dehydrogenase E1 component: sucA.
Step 5: [Dihydrolipoyllysine-residue succinyltransferase] S-succinyldihydrolipoyllysine => Succinyl-CoA + Enzyme N6-(dihydrolipoyl)lysine. Succinyl-CoA + Enzyme N6-(dihydrolipoyl)lysine <=> CoA + [Dihydrolipoyllysine-residue succinyltransferase] S-succinyldihydrolipoyllysine (R02570, EC 2.3.1.61). Catalysed by 2-oxoglutarate dehydrogenase E2 component (dihydrolipoamide succinyltransferase): odhB (KDN34_06470).
Step 6: Enzyme N6-(dihydrolipoyl)lysine <=> Enzyme N6-(lipoyl)lysine. Enzyme N6-(dihydrolipoyl)lysine + NAD+ <=> Enzyme N6-(lipoyl)lysine + NADH + H+ (R07618, EC 1.8.1.4). Catalysed by dihydrolipoyl dehydrogenase: lpdA (KDN34_01400).
Step 7: Succinyl-CoA <=> Succinate. ATP + Succinate + CoA <=> ADP + Orthophosphate + Succinyl-CoA (R00405, EC 6.2.1.5). Catalysed by succinyl-CoA synthetase alpha subunit: sucD (KDN34_06480); succinyl-CoA synthetase beta subunit: sucC (KDN34_06475).
Step 8: Succinate <=> Fumarate. Quinone + Succinate <=> Hydroquinone + Fumarate (R02164, EC 1.3.5.1). Catalysed by succinate dehydrogenase flavoprotein subunit: KDN34_01930; succinate dehydrogenase flavoprotein subunit: sdhA (KDN34_06455); succinate dehydrogenase iron-sulfur subunit: KDN34_06460; succinate dehydrogenase cytochrome b subunit: sdhC (KDN34_06445); succinate dehydrogenase membrane anchor subunit: sdhD (KDN34_06450); succinate dehydrogenase flavoprotein subunit: frdA (KDN34_13970); succinate dehydrogenase iron-sulfur subunit: KDN34_13965; succinate dehydrogenase subunit C: frdC (KDN34_13960); succinate dehydrogenase subunit D: frdD (KDN34_13955); succinate dehydrogenase iron-sulfur subunit: KDN34_01935; succinate dehydrogenase subunit C: KDN34_01925.
Step 9: Fumarate <=> (S)-Malate. (S)-Malate <=> Fumarate + H2O (R01082, EC 4.2.1.2). Catalysed by fumarate hydratase, class I: KDN34_08590, KDN34_13925; fumarate hydratase, class II: fumC (KDN34_01755).
Step 10: (S)-Malate <=> Oxaloacetate. (S)-Malate + NAD+ <=> Oxaloacetate + NADH + H+ (R00342, EC 1.1.1.37). Catalysed by malate dehydrogenase: mdh (KDN34_03730). Alternatively: (S)-Malate + Quinone <=> Oxaloacetate + Hydroquinone (R00361, EC 1.1.5.4). Catalysed by malate dehydrogenase (quinone): mqo (KDN34_07525), mqo (KDN34_07530).

Tetrahydrofolate biosynthesis, GTP => THF (module M00126, complete in this genome):
Step 1: GTP <=> Formamidopyrimidine nucleoside triphosphate. GTP + H2O <=> Formamidopyrimidine nucleoside triphosphate (R00428, EC 3.5.4.16). Catalysed by GTP cyclohydrolase IA: folE (KDN34_01105).
Step 2: Formamidopyrimidine nucleoside triphosphate <=> 2,5-Diaminopyrimidine nucleoside triphosphate. Formamidopyrimidine nucleoside triphosphate + H2O <=> 2,5-Diaminopyrimidine nucleoside triphosphate + Formate (R05046, EC 3.5.4.16). Catalysed by GTP cyclohydrolase IA: folE.
Step 3: 2,5-Diaminopyrimidine nucleoside triphosphate <=> 2,5-Diamino-6-(5'-triphosphoryl-3',4'-trihydroxy-2'-oxopentyl)-amino-4-oxopyrimidine (R05048, EC 3.5.4.16). Catalysed by GTP cyclohydrolase IA: folE.
Step 4: 2,5-Diamino-6-(5'-triphosphoryl-3',4'-trihydroxy-2'-oxopentyl)-amino-4-oxopyrimidine <=> 7,8-Dihydroneopterin 3'-triphosphate. 7,8-Dihydroneopterin 3'-triphosphate + H2O <=> 2,5-Diamino-6-(5'-triphosphoryl-3',4'-trihydroxy-2'-oxopentyl)-amino-4-oxopyrimidine (R04639, EC 3.5.4.16). Catalysed by GTP cyclohydrolase IA: folE.
Step 5: 7,8-Dihydroneopterin 3'-triphosphate <=> Dihydroneopterin phosphate. Reaction R04638. No gene is listed for this step.
Step 6: Dihydroneopterin phosphate <=> 7,8-Dihydroneopterin. Reaction R04621. No gene is listed for this step.
* Alternative to steps 5-6: 7,8-Dihydroneopterin 3'-triphosphate <=> 7,8-Dihydroneopterin. 7,8-Dihydroneopterin 3'-triphosphate + 3 H2O <=> 7,8-Dihydroneopterin + 3 Orthophosphate (R04620, EC 3.1.3.1). Catalysed by alkaline phosphatase: KDN34_13890, KDN34_14355, KDN34_14360.
Step 7: 7,8-Dihydroneopterin <=> 6-(Hydroxymethyl)-7,8-dihydropterin. 7,8-Dihydroneopterin <=> Glycolaldehyde + 6-(Hydroxymethyl)-7,8-dihydropterin (R03504, EC 4.1.2.25). Catalysed by 7,8-dihydroneopterin aldolase/epimerase/oxygenase: folB (KDN34_12165).
Step 8: 6-(Hydroxymethyl)-7,8-dihydropterin <=> 6-Hydroxymethyl-7,8-dihydropterin diphosphate. ATP + 6-(Hydroxymethyl)-7,8-dihydropterin <=> AMP + 6-Hydroxymethyl-7,8-dihydropterin diphosphate (R03503, EC 2.7.6.3). Catalysed by 2-amino-4-hydroxy-6-hydroxymethyldihydropteridine diphosphokinase: folK (KDN34_03525), folK (KDN34_12160).
Step 9: From the product of step 7: 6-(Hydroxymethyl)-7,8-dihydropterin <=> Dihydropteroate. 6-(Hydroxymethyl)-7,8-dihydropterin + 4-Aminobenzoate <=> Dihydropteroate + H2O (R03066, EC 2.5.1.15). Catalysed by dihydropteroate synthase: folP (KDN34_03970).
Step 10: From the product of step 8: 6-Hydroxymethyl-7,8-dihydropterin diphosphate <=> Dihydropteroate. 6-Hydroxymethyl-7,8-dihydropterin diphosphate + 4-Aminobenzoate <=> Diphosphate + Dihydropteroate (R03067, EC 2.5.1.15). Catalysed by dihydropteroate synthase: folP.
Step 11: Dihydropteroate <=> Dihydrofolate. ATP + Dihydropteroate + L-Glutamate <=> ADP + Orthophosphate + Dihydrofolate (R02237, EC 6.3.2.12, 6.3.2.17). Catalysed by dihydrofolate synthase / folylpolyglutamate synthase: folC (KDN34_07190).
Step 12: Dihydrofolate <=> Tetrahydrofolate. Tetrahydrofolate + NAD+ <=> Dihydrofolate + NADH + H+ (R00936, EC 1.5.1.3). Catalysed by dihydrofolate reductase: KDN34_03765; dihydromonapterin reductase / dihydrofolate reductase: folM (KDN34_03380). Alternatively: Tetrahydrofolate + NADP+ <=> Dihydrofolate + NADPH + H+ (R00939, EC 1.5.1.3). Catalysed by dihydrofolate reductase: KDN34_03765; dihydromonapterin reductase / dihydrofolate reductase: folM.

De novo purine biosynthesis, PRPP + glutamine => IMP (module M00048, complete in this genome):
Step 1: 5-Phospho-alpha-D-ribose 1-diphosphate + L-Glutamine <=> 5-Phosphoribosylamine. 5-Phosphoribosylamine + Diphosphate + L-Glutamate <=> L-Glutamine + 5-Phospho-alpha-D-ribose 1-diphosphate + H2O (R01072, EC 2.4.2.14). Catalysed by amidophosphoribosyltransferase: purF (KDN34_07205).
Step 2: 5-Phosphoribosylamine <=> 5'-Phosphoribosylglycinamide. ATP + 5-Phosphoribosylamine + Glycine <=> ADP + Orthophosphate + 5'-Phosphoribosylglycinamide (R04144, EC 6.3.4.13). Catalysed by phosphoribosylamine---glycine ligase: purD (KDN34_01445).
Step 3: 5'-Phosphoribosylglycinamide <=> 5'-Phosphoribosyl-N-formylglycinamide. 10-Formyltetrahydrofolate + 5'-Phosphoribosylglycinamide <=> Tetrahydrofolate + 5'-Phosphoribosyl-N-formylglycinamide (R04325, EC 2.1.2.2). Catalysed by phosphoribosylglycinamide formyltransferase 1: purN (KDN34_09905). Alternatively: Formate + ATP + 5'-Phosphoribosylglycinamide <=> ADP + Orthophosphate + 5'-Phosphoribosyl-N-formylglycinamide (R06974, EC 6.3.1.21). Catalysed by phosphoribosylglycinamide formyltransferase 2: purT (KDN34_03835).
Step 4: 5'-Phosphoribosyl-N-formylglycinamide <=> 2-(Formamido)-N1-(5'-phosphoribosyl)acetamidine. ATP + 5'-Phosphoribosyl-N-formylglycinamide + L-Glutamine + H2O <=> ADP + Orthophosphate + 2-(Formamido)-N1-(5'-phosphoribosyl)acetamidine + L-Glutamate (R04463, EC 6.3.5.3). Catalysed by phosphoribosylformylglycinamidine synthase: purL (KDN34_10795).
Step 5: 2-(Formamido)-N1-(5'-phosphoribosyl)acetamidine <=> Aminoimidazole ribotide. ATP + 2-(Formamido)-N1-(5'-phosphoribosyl)acetamidine <=> ADP + Orthophosphate + Aminoimidazole ribotide (R04208, EC 6.3.3.1). Catalysed by phosphoribosylformylglycinamidine cyclo-ligase: purM (KDN34_09900).
Step 6: Aminoimidazole ribotide <=> 5-Carboxyamino-1-(5-phospho-D-ribosyl)imidazole. ATP + Aminoimidazole ribotide + HCO3- <=> ADP + Orthophosphate + 5-Carboxyamino-1-(5-phospho-D-ribosyl)imidazole (R07404, EC 6.3.4.18). Catalysed by 5-(carboxyamino)imidazole ribonucleotide synthase: purK (KDN34_11210).
Step 7: 5-Carboxyamino-1-(5-phospho-D-ribosyl)imidazole <=> 1-(5-Phospho-D-ribosyl)-5-amino-4-imidazolecarboxylate (R07405, EC 5.4.99.18). Catalysed by 5-(carboxyamino)imidazole ribonucleotide mutase: purE (KDN34_11205).
Step 8: 1-(5-Phospho-D-ribosyl)-5-amino-4-imidazolecarboxylate <=> 1-(5'-Phosphoribosyl)-5-amino-4-(N-succinocarboxamide)-imidazole. ATP + 1-(5-Phospho-D-ribosyl)-5-amino-4-imidazolecarboxylate + L-Aspartate <=> ADP + Orthophosphate + 1-(5'-Phosphoribosyl)-5-amino-4-(N-succinocarboxamide)-imidazole (R04591, EC 6.3.2.6). Catalysed by phosphoribosylaminoimidazole-succinocarboxamide synthase: KDN34_01985.
